Generic genome-scale metabolic model of Homo sapiens (QuantitativeBiology/ai-hackathon-humangem): Cholesterol biosynthesis 2
Organism: Homo sapiens
4 reactions and 3 genes.

1. lanosterol D24-reductase (MAR01533), EC 1.3.1.72
   5alpha-cholesta-7,24-dien-3beta-ol + H+ + NADPH → lathosterol + NADP+  (cytosol)
   Genes: DHCR24
   Evidence: PMID 7946524

2. lathosterol,ferrocytochrome b5:oxygen oxidoreductase 5,6-dehydrogenating (MAR01557), EC 1.14.19.20
   H+ + lathosterol + NADH + O2 → 2 H2O + NAD+ + provitamin D3  (cytosol)
   Genes: SC5D
   Evidence: PMID 11731337, 7946524

3. cholesterol:NADP+ delta7-oxidoreductase (MAR01565), EC 1.3.1.21
   H+ + NADPH + provitamin D3 → cholesterol + NADP+  (cytosol)
   Genes: DHCR7
   Evidence: PMID 15670717, 7946524, 9465114

4. lathosterol,ferrocytochrome b5:oxygen oxidoreductase 5,6-dehydrogenating (MAR01558), EC 1.14.19.20
   H+ + lathosterol + NADPH + O2 → 2 H2O + NADP+ + provitamin D3  (cytosol)
   Genes: SC5D
   Evidence: PMID 11731337, 7946524

Genes: DHCR24, SC5D, DHCR7